cobraModels (diCenzo-GC/S_meliloti_pSymA_swapping): Transport (part 2 of 3)
Organism: an organism or community that the file does not name
227 reactions and 441 genes.
The model file names no subsystems; reactions are grouped by the subsystem or pathway that their identifiers have in BiGG, VMH, KEGG or MetaCyc, so a group may be only a fragment of its pathway.

60. Dipeptide transport via ABC system (ala-thr) (rxn05545_c0), EC 3.A.1.5.-
   ala-L-Thr-L [extracellular space] + H2O [cytosol] + ATP [cytosol] -> H+ [cytosol] + Phosphate [cytosol] + ADP [cytosol] + ala-L-Thr-L [cytosol]
   Genes: ((Annotated_BL225C.CDS.11772 or Annotated_BL225C.CDS.12772 or smc04037 or smc02025 or smc01525 or Annotated_BL225C.CDS.12922 or smc00786 or Annotated_BL225C.CDS.13265 or Annotated_BL225C.CDS.12043 or Annotated_BL225C.CDS.11803) or (Annotated_BL225C.CDS.10988 or smc02423 or smc04288 or Annotated_BL225C.CDS.11766 or Annotated_BL225C.CDS.11908 or Annotated_BL225C.CDS.11181 or Annotated_BL225C.CDS.13384) or (Annotated_BL225C.CDS.11184 or Annotated_BL225C.CDS.12531) or (Annotated_BL225C.CDS.11907 or Annotated_BL225C.CDS.11182 or Annotated_BL225C.CDS.12919 or Annotated_BL225C.CDS.10989 or smc01529 or Annotated_BL225C.CDS.11765) or (smc02830 or Annotated_BL225C.CDS.12529)) or (((smc04037 or smc02025 or smc01525 or smc00786) or (smc02423 or smc04288) or (smc01529) or (smc02830)))

61. Dipeptide transport via ABC system (gly-asn) (rxn05546_c0), EC 3.A.1.5.-
   gly-asn-L [extracellular space] + H2O [cytosol] + ATP [cytosol] -> H+ [cytosol] + Phosphate [cytosol] + ADP [cytosol] + gly-asn-L [cytosol]
   Genes: ((Annotated_BL225C.CDS.11772 or Annotated_BL225C.CDS.12772 or smc04037 or smc02025 or smc01525 or Annotated_BL225C.CDS.12922 or smc00786 or Annotated_BL225C.CDS.13265 or Annotated_BL225C.CDS.12043 or Annotated_BL225C.CDS.11803) or (Annotated_BL225C.CDS.10988 or smc02423 or smc04288 or Annotated_BL225C.CDS.11766 or Annotated_BL225C.CDS.11908 or Annotated_BL225C.CDS.11181 or Annotated_BL225C.CDS.13384) or (Annotated_BL225C.CDS.11184 or Annotated_BL225C.CDS.12531) or (Annotated_BL225C.CDS.11907 or Annotated_BL225C.CDS.11182 or Annotated_BL225C.CDS.12919 or Annotated_BL225C.CDS.10989 or smc01529 or Annotated_BL225C.CDS.11765) or (smc02830 or Annotated_BL225C.CDS.12529)) or (((smc04037 or smc02025 or smc01525 or smc00786) or (smc02423 or smc04288) or (smc01529) or (smc02830)))

62. Dipeptide transport via ABC system (gly-gln) (rxn05547_c0), EC 3.6.3.23, 3.A.1.5.-
   Gly-Gln [extracellular space] + H2O [cytosol] + ATP [cytosol] -> H+ [cytosol] + Phosphate [cytosol] + ADP [cytosol] + Gly-Gln [cytosol]
   Genes: ((Annotated_BL225C.CDS.11772 or Annotated_BL225C.CDS.12772 or smc04037 or smc02025 or smc01525 or Annotated_BL225C.CDS.12922 or smc00786 or Annotated_BL225C.CDS.13265 or Annotated_BL225C.CDS.12043 or Annotated_BL225C.CDS.11803) or (Annotated_BL225C.CDS.10988 or smc02423 or smc04288 or Annotated_BL225C.CDS.11766 or Annotated_BL225C.CDS.11908 or Annotated_BL225C.CDS.11181 or Annotated_BL225C.CDS.13384) or (Annotated_BL225C.CDS.11184 or Annotated_BL225C.CDS.12531) or (Annotated_BL225C.CDS.11907 or Annotated_BL225C.CDS.11182 or Annotated_BL225C.CDS.12919 or Annotated_BL225C.CDS.10989 or smc01529 or Annotated_BL225C.CDS.11765) or (smc02830 or Annotated_BL225C.CDS.12529)) or (((smc04037 or smc02025 or smc01525 or smc00786) or (smc02423 or smc04288) or (smc01529) or (smc02830)))

63. Deoxyribose transport via ABC system (rxn05549_c0), EC 3.6.3.17
   Thyminose [extracellular space] + H2O [cytosol] + ATP [cytosol] -> H+ [cytosol] + Phosphate [cytosol] + ADP [cytosol] + Thyminose [cytosol]
   Genes: (Annotated_BL225C.CDS.13071 or Annotated_BL225C.CDS.12474 or Annotated_BL225C.CDS.13036) and (Annotated_BL225C.CDS.11794 or Annotated_BL225C.CDS.13356 or Annotated_BL225C.CDS.12889 or Annotated_BL225C.CDS.10726 or Annotated_BL225C.CDS.12254 or Annotated_BL225C.CDS.12475 or Annotated_BL225C.CDS.13509 or Annotated_BL225C.CDS.11083 or Annotated_BL225C.CDS.13034 or Annotated_BL225C.CDS.12893 or Annotated_BL225C.CDS.13554) and (Annotated_BL225C.CDS.12912 or Annotated_BL225C.CDS.13508 or smc02452 or Annotated_BL225C.CDS.13033 or Annotated_BL225C.CDS.11043 or smc02031 or Annotated_BL225C.CDS.11795 or smc03814 or Annotated_BL225C.CDS.11084 or Annotated_BL225C.CDS.13069 or Annotated_BL225C.CDS.13249 or Annotated_BL225C.CDS.10725 or Annotated_BL225C.CDS.13751 or Annotated_BL225C.CDS.6411 or Annotated_BL225C.CDS.13555 or Annotated_BL225C.CDS.12255 or smc02019 or Annotated_BL225C.CDS.12345 or Annotated_BL225C.CDS.12477)

64. ethanesulfonate transport via ABC system (rxn05552_c0)
   ethanesulfonate [extracellular space] + H2O [cytosol] + ATP [cytosol] -> H+ [cytosol] + Phosphate [cytosol] + ADP [cytosol] + ethanesulfonate [cytosol]
   Genes: Annotated_BL225C.CDS.13461 and Annotated_BL225C.CDS.13460 and Annotated_BL225C.CDS.13459

65. iron (II) transport via ABC system (rxn05555_c0)
   Fe2+ [extracellular space] + H2O [cytosol] + ATP [cytosol] -> Fe2+ [cytosol] + H+ [cytosol] + Phosphate [cytosol] + ADP [cytosol]
   Genes: unknown gene

66. fumarate transport inout via proton symport (2 H) (rxn05561_c0), EC 2.A.56.-.-
   2 H+ [extracellular space] + Fumarate [extracellular space] <-> 2 H+ [cytosol] + Fumarate [cytosol]
   Genes: Annotated_BL225C.CDS.13418

67. hexanesulfonate transport via ABC system (rxn05585_c0)
   hexanesulfonate [extracellular space] + H2O [cytosol] + ATP [cytosol] -> H+ [cytosol] + Phosphate [cytosol] + ADP [cytosol] + hexanesulfonate [cytosol]
   Genes: Annotated_BL225C.CDS.13461 and Annotated_BL225C.CDS.13460 and Annotated_BL225C.CDS.13459

68. Isethionate transport via ABC system (rxn05594_c0)
   Isethionate [extracellular space] + H2O [cytosol] + ATP [cytosol] -> H+ [cytosol] + Phosphate [cytosol] + ADP [cytosol] + Isethionate [cytosol]
   Genes: Annotated_BL225C.CDS.13461 and Annotated_BL225C.CDS.13460 and Annotated_BL225C.CDS.13459

69. cysteate transport via ABC system (rxn05599_c0)
   L-Cysteate [extracellular space] + H2O [cytosol] + ATP [cytosol] -> H+ [cytosol] + Phosphate [cytosol] + ADP [cytosol] + L-Cysteate [cytosol]
   Genes: Annotated_BL225C.CDS.13461 and Annotated_BL225C.CDS.13460 and Annotated_BL225C.CDS.13459

70. Maltotriose transport via ABC system (rxn05608_c0), EC 3.6.3.18
   Amylotriose [extracellular space] + H2O [cytosol] + ATP [cytosol] -> H+ [cytosol] + Phosphate [cytosol] + ADP [cytosol] + Amylotriose [cytosol]
   Genes: (Annotated_BL225C.CDS.12703 or Annotated_BL225C.CDS.13646 or Annotated_BL225C.CDS.13061 or Annotated_BL225C.CDS.13568) and (Annotated_BL225C.CDS.12704 or Annotated_BL225C.CDS.13644 or Annotated_BL225C.CDS.12361 or Annotated_BL225C.CDS.13062) and (Annotated_BL225C.CDS.12668 or Annotated_BL225C.CDS.13566 or Annotated_BL225C.CDS.13218 or Annotated_BL225C.CDS.13059 or Annotated_BL225C.CDS.12572 or smc01980 or Annotated_BL225C.CDS.12701 or Annotated_BL225C.CDS.13645) and (Annotated_BL225C.CDS.11358 or smc01979 or Annotated_BL225C.CDS.12702 or Annotated_BL225C.CDS.13647 or Annotated_BL225C.CDS.13060 or Annotated_BL225C.CDS.13569)

71. L-methionine S-oxide transport via ABC system (rxn05613_c0)
   L-Methionine S-oxide [extracellular space] + H2O [cytosol] + ATP [cytosol] -> H+ [cytosol] + Phosphate [cytosol] + ADP [cytosol] + L-Methionine S-oxide [cytosol]
   Genes: (smc03157 and smc03158 and smc03159) or ((smc03157 and smc03158 and smc03159))

72. L-methionine R-oxide transport via ABC system (rxn05614_c0)
   L-methionine R-oxide [extracellular space] + H2O [cytosol] + ATP [cytosol] -> H+ [cytosol] + Phosphate [cytosol] + ADP [cytosol] + L-methionine R-oxide [cytosol]
   Genes: (smc03157 and smc03158 and smc03159) or ((smc03157 and smc03158 and smc03159))

73. magnesium transport in/out via permease (no H+) (rxn05616_c0), EC 1.A.35.-.-
   Mg [cytosol] <-> Mg [extracellular space]
   Genes: ((smc00874 or smc00399) or smc01261) or (((smc00874 or smc00399) or smc01261) or (Annotated_BL225C.CDS.10803 or Annotated_BL225C.CDS.4643))

74. MOPS transport via ABC system (rxn05620_c0)
   MOPS [extracellular space] + H2O [cytosol] + ATP [cytosol] -> H+ [cytosol] + Phosphate [cytosol] + ADP [cytosol] + MOPS [cytosol]
   Genes: Annotated_BL225C.CDS.13461 and Annotated_BL225C.CDS.13460 and Annotated_BL225C.CDS.13459

75. methanesulfonate transport via ABC system (rxn05621_c0)
   methanesulfonate [extracellular space] + H2O [cytosol] + ATP [cytosol] -> H+ [cytosol] + Phosphate [cytosol] + ADP [cytosol] + methanesulfonate [cytosol]
   Genes: Annotated_BL225C.CDS.13461 and Annotated_BL225C.CDS.13460 and Annotated_BL225C.CDS.13459

76. nitrite transport in via proton symport (rxn05625_c0)
   H+ [extracellular space] + Nitrite [extracellular space] <-> H+ [cytosol] + Nitrite [cytosol]
   Genes: Annotated_BL225C.CDS.12951

77. Nitrate reductase (Menaquinol-8) (rxn10121_c0)
   2 H+ [cytosol] + Nitrate [cytosol] + Menaquinol 8 [cytosol] <-> 2 H+ [extracellular space] + H2O [cytosol] + Nitrite [cytosol] + Menaquinone 8 [cytosol]
   Genes: Annotated_BL225C.CDS.11683 or Annotated_BL225C.CDS.12293 or Annotated_BL225C.CDS.12291

78. nitrate transport in via proton symport (rxn05627_c0)
   H+ [extracellular space] + Nitrate [extracellular space] <-> H+ [cytosol] + Nitrate [cytosol]
   Genes: Annotated_BL225C.CDS.12951

79. Nitrate reductase (Ubiquinol-8) (rxn10120_c0), EC 1.7.99.4
   2 H+ [cytosol] + Nitrate [cytosol] + Ubiquinol-8 [cytosol] -> 2 H+ [extracellular space] + Ubiquinone-8 [cytosol] + H2O [cytosol] + Nitrite [cytosol]
   Genes: (Annotated_BL225C.CDS.11683 or unknown genes and (Annotated_BL225C.CDS.11681) and Annotated_BL225C.CDS.11682) or Annotated_BL225C.CDS.12291) or ((unknown genes and (Annotated_BL225C.CDS.11327) and (Annotated_BL225C.CDS.11326))))

80. proline betaine transport in via ABC system (rxn05637)
   Stachydrine [extracellular space] + H2O [cytosol] + ATP [cytosol] -> H+ [cytosol] + Phosphate [cytosol] + ADP [cytosol] + Stachydrine [cytosol]
   Genes: ((smc00672 and smc00671 and smc00670) or (smc01642 and smc01643 and smc01644 and smc01645)) or ((smc00672 and smc00671 and smc00670) or (smc01642 and smc01643 and smc01644 and smc01645))

81. proline betaine transport with Na+ symport (rxnGFTP10)
   2 Na+ [extracellular space] + Stachydrine [extracellular space] <-> 2 Na+ [cytosol] + Stachydrine [cytosol]
   Genes: Annotated_BL225C.CDS.13054

82. sulfoacetate transport via ABC system (rxn05656_c0)
   Sulfoacetate [extracellular space] + H2O [cytosol] + ATP [cytosol] -> H+ [cytosol] + Phosphate [cytosol] + ADP [cytosol] + Sulfoacetate [cytosol]
   Genes: Annotated_BL225C.CDS.13461 and Annotated_BL225C.CDS.13460 and Annotated_BL225C.CDS.13459

83. Urea transport via facilitate diffusion (rxn05667_c0)
   Urea [extracellular space] <-> Urea [cytosol]
   Genes: unknown gene

84. allantoin transport in via proton symport (rxn05682_c0)
   H+ [extracellular space] + Allantoin [extracellular space] <-> H+ [cytosol] + Allantoin [cytosol]
   Genes: smc00922 or (smc00922)

85. L-arabinose ABC transport (rxn08139)
   L-Arabinose [extracellular space] + H2O [cytosol] + ATP [cytosol] -> H+ [cytosol] + Phosphate [cytosol] + ADP [cytosol] + L-Arabinose [cytosol]
   Genes: Annotated_BL225C.CDS.12214 and Annotated_BL225C.CDS.12213 and Annotated_BL225C.CDS.12212

86. choline transport via ABC system (periplasm) (rxn08212)
   Choline [extracellular space] + H2O [cytosol] + ATP [cytosol] -> H+ [cytosol] + Phosphate [cytosol] + ADP [cytosol] + Choline [cytosol]
   Genes: (smc02737 and smc02738 and smc02739) or (smc02737 and smc02738 and smc02739)

87. choline transport via proton symport (rxn09692_c0)
   H+ [extracellular space] + Choline [extracellular space] <-> H+ [cytosol] + Choline [cytosol]
   Genes: Annotated_BL225C.CDS.13054

88. D-galactose ABC transport (rxn08573)
   Galactose [extracellular space] + H2O [cytosol] + ATP [cytosol] -> H+ [cytosol] + Phosphate [cytosol] + ADP [cytosol] + Galactose [cytosol]
   Genes: ((Annotated_BL225C.CDS.12214 and Annotated_BL225C.CDS.12213 and Annotated_BL225C.CDS.12212) or unknown genes

89. L-glutamine ABC transport (rxn08624), EC 3.6.3.21, 7.4.2.1
   L-Glutamine [extracellular space] + H2O [cytosol] + ATP [cytosol] -> H+ [cytosol] + Phosphate [cytosol] + ADP [cytosol] + L-Glutamine [cytosol]
   Genes: (smc02118 and smc02119 and smc02120 and smc02121) or (smc02118 and smc02119 and smc02120 and smc02121)

90. potassium transport in via proton symport (periplasm) (rxn08769_c0), EC 2.A.37.-.-
   H+ [extracellular space] + K+ [extracellular space] <-> K+ [cytosol] + H+ [cytosol]
   Genes: ((smc00937 and Annotated_BL225C.CDS.5391 and smc01046) or smc00873 or Annotated_BL225C.CDS.12189) or (smc00873)

91. L-leucine ABC transport (rxn08784), EC 3.6.3.22
   L-Leucine [extracellular space] + H2O [cytosol] + ATP [cytosol] -> H+ [cytosol] + Phosphate [cytosol] + ADP [cytosol] + L-Leucine [cytosol]
   Genes: (smc02829 and smc02830 and smc02831 and smc02832) or ((smc02829 and smc02830 and smc02831 and smc02832))

92. Maltotriose ABC transport (rxn08875), EC 3.6.3.18
   Amylotriose [extracellular space] + H2O [cytosol] + ATP [cytosol] -> H+ [cytosol] + Phosphate [cytosol] + ADP [cytosol] + Amylotriose [cytosol]
   Genes: Annotated_BL225C.CDS.13062 and Annotated_BL225C.CDS.13061 and Annotated_BL225C.CDS.13060 and Annotated_BL225C.CDS.13059

93. D-mannose transport via PEP:Pyr PTS (periplasm) (rxn08885_c0)
   D-Mannose [extracellular space] + Phosphoenolpyruvate [cytosol] <-> Pyruvate [cytosol] + D-mannose-6-phosphate [cytosol]
   Genes: smc02753 or smc02753

94. succinate transport via proton symport (2 H) (periplasm) (rxn09269_c0)
   Succinate [extracellular space] + 2 H+ [extracellular space] <-> 2 H+ [cytosol] + Succinate [cytosol]
   Genes: Annotated_BL225C.CDS.13418

95. D-malate transport via proton symport (2 H) (periplasm) (rxn09269dm_c0)
   2 H+ [extracellular space] + D-Malate [extracellular space] <-> 2 H+ [cytosol] + D-Malate [cytosol]
   Genes: Annotated_BL225C.CDS.13418

96. L-malate transport via proton symport (2 H) (periplasm) (rxn09269lm_c0)
   2 H+ [extracellular space] + L-Malate [extracellular space] <-> 2 H+ [cytosol] + L-Malate [cytosol]
   Genes: Annotated_BL225C.CDS.13418

97. cytochrome-c oxidase (H+/e- = 2) (rxn10043_c0), EC 1.9.3.1
   6 H+ [cytosol] + 0.5 O2 [cytosol] + 2 Cytochrome c2+ [cytosol] <-> 4 H+ [extracellular space] + H2O [cytosol] + 2 Cytochrome c3+ [cytosol]
   Genes: ((Annotated_BL225C.CDS.12450 or smc00013) and smc03941 and (smc00010 or Annotated_BL225C.CDS.12450) and (smc00009 or Annotated_BL225C.CDS.13199 or Annotated_BL225C.CDS.12452)) or (((smc00013) and smc03941 and (smc00010) and (smc00009)))

98. cytochrome oxidase bo3 (ubiquinol-8: 2.5 protons) (rxn10113_c0)
   2.5 H+ [cytosol] + 0.5 O2 [cytosol] + Ubiquinol-8 [cytosol] -> 2.5 H+ [extracellular space] + Ubiquinone-8 [cytosol] + H2O [cytosol]
   Genes: (Annotated_BL225C.CDS.13618 or Annotated_BL225C.CDS.13616 or unknown genes and smc00187 and smc00188 and unknown gene) or Annotated_BL225C.CDS.13619 or unknown genes and smc02463) or Annotated_BL225C.CDS.13617) or ((unknown genes and smc00187 and smc00188 and unknown genes and smc02463)))

99. Glucose dehydrogenase (ubiquinone-8 as acceptor) (rxn10116_c0)
   H2O [extracellular space] + D-Glucose [extracellular space] + Ubiquinone-8 [cytosol] -> H+ [extracellular space] + GLCN [extracellular space] + Ubiquinol-8 [cytosol]
   Genes: smc00110 or (smc00110)

100. NADH dehydrogenase (ubiquinone-8 & 3.5 protons) (rxn10122_c0), EC 1.6.5.3
   NADH [cytosol] + Ubiquinone-8 [cytosol] + 4.5 H+ [cytosol] <-> 3.5 H+ [extracellular space] + NAD [cytosol] + Ubiquinol-8 [cytosol]
   Genes: ((smc01924 or Annotated_BL225C.CDS.11858) and (smc01925 or Annotated_BL225C.CDS.11855 or Annotated_BL225C.CDS.11857) and (smc01923 or Annotated_BL225C.CDS.11859) and (Annotated_BL225C.CDS.11853 or smc01927) and (smc01917 or Annotated_BL225C.CDS.11848 or smc01919) and (Annotated_BL225C.CDS.11843 or smc01921) and (smc01913 or Annotated_BL225C.CDS.11851) and (smc01922 or Annotated_BL225C.CDS.11844) and (Annotated_BL225C.CDS.11854 or smc01926) and (Annotated_BL225C.CDS.11847 or smc01918) and (smc01920 or Annotated_BL225C.CDS.11846) and (smc01914 or Annotated_BL225C.CDS.11850) and (Annotated_BL225C.CDS.5108 or smc01912) and (smc01915 or Annotated_BL225C.CDS.11849)) or (((smc01924) and (smc01925) and (smc01923) and (smc01927) and (smc01917 or smc01919) and (smc01921) and (smc01913) and (smc01922) and (smc01926) and (smc01918) and (smc01920) and (smc01914) and (smc01912) and (smc01915)))

101. NAD(P) transhydrogenase (rxn10125_c0), EC 1.6.1.1
   2 H+ [extracellular space] + NADH [cytosol] + NADP [cytosol] <-> NAD [cytosol] + NADPH [cytosol] + 2 H+ [cytosol]
   Genes: ((smc03938 and (smc03950 or smc03939)) or smc00300) or (((smc03938 and (smc03950 or smc03939)) or smc00300))

102. 3-phenylpropionate transport via proton symport, reversible (rxn10133_c0)
   H+ [extracellular space] + Phenylpropanoate [extracellular space] <-> H+ [cytosol] + Phenylpropanoate [cytosol]
   Genes: smc00172 or (smc00172)

103. L-asparagine ABC transport (rxn10144), EC 3.6.3.21
   L-Asparagine [extracellular space] + H2O [cytosol] + ATP [cytosol] -> H+ [cytosol] + Phosphate [cytosol] + ADP [cytosol] + L-Asparagine [cytosol]
   Genes: Annotated_BL225C.CDS.10985 and Annotated_BL225C.CDS.10986 and Annotated_BL225C.CDS.10987 and Annotated_BL225C.CDS.10988 and Annotated_BL225C.CDS.10989

104. Potassium ABC transporter (rxn10168_c0), EC 3.6.3.10, 3.6.3.12, 7.2.2.d
   K+ [extracellular space] + H2O [cytosol] + ATP [cytosol] -> K+ [cytosol] + H+ [cytosol] + Phosphate [cytosol] + ADP [cytosol]
   Genes: Annotated_BL225C.CDS.10880 and Annotated_BL225C.CDS.10878 and Annotated_BL225C.CDS.10879

105. L-alanine ABC transport (rxn10170), EC 3.6.3.22
   L-Alanine [extracellular space] + H2O [cytosol] + ATP [cytosol] -> H+ [cytosol] + Phosphate [cytosol] + ADP [cytosol] + L-Alanine [cytosol]
   Genes: (smc02118 and smc02119 and smc02120 and smc02121) or (smc02118 and smc02119 and smc02120 and smc02121)

106. maltohexaose transport via ABC system (rxn10174_c0)
   Maltohexaose [extracellular space] + H2O [cytosol] + ATP [cytosol] -> H+ [cytosol] + Phosphate [cytosol] + ADP [cytosol] + Maltohexaose [cytosol]
   Genes: ((Annotated_BL225C.CDS.12668 or Annotated_BL225C.CDS.13566 or Annotated_BL225C.CDS.13218 or Annotated_BL225C.CDS.13059 or Annotated_BL225C.CDS.12572 or smc01980 or Annotated_BL225C.CDS.12701 or Annotated_BL225C.CDS.13645) or (Annotated_BL225C.CDS.12704 or Annotated_BL225C.CDS.13644 or Annotated_BL225C.CDS.12361 or Annotated_BL225C.CDS.13062) or (Annotated_BL225C.CDS.12703 or Annotated_BL225C.CDS.13646 or Annotated_BL225C.CDS.13061 or Annotated_BL225C.CDS.13568) or (Annotated_BL225C.CDS.11358 or smc01979 or Annotated_BL225C.CDS.12702 or Annotated_BL225C.CDS.13647 or Annotated_BL225C.CDS.13060 or Annotated_BL225C.CDS.13569)) or (((smc01980) or (smc01979)) or ((Annotated_BL225C.CDS.10954)))

107. Mercury (Hg+2) ABC transporter (rxn10343_c0)
   H2O [cytosol] + ATP [cytosol] + Hg2+ [cytosol] -> Hg2+ [extracellular space] + H+ [cytosol] + Phosphate [cytosol] + ADP [cytosol]
   Genes: Annotated_BL225C.CDS.12381 or Annotated_BL225C.CDS.10634

108. Lead (Pb+2) ABC transporter (rxn10344_c0)
   H2O [cytosol] + ATP [cytosol] + Pb [cytosol] -> Pb [extracellular space] + H+ [cytosol] + Phosphate [cytosol] + ADP [cytosol]
   Genes: Annotated_BL225C.CDS.12381 or Annotated_BL225C.CDS.10634

109. Methane transport via diffusion (rxn10471)
   Methane [extracellular space] <-> Methane [cytosol]

110. chlorideion transport out via diffusion (rxn10473_c0)
   Cl- [extracellular space] <-> Cl- [cytosol]

111. glycine reversible transport via sodium symport (rxn10537_c0)
   Glycine [extracellular space] + Na+ [extracellular space] <-> Na+ [cytosol] + Glycine [cytosol]
   Genes: smc04263 or smc04263

112. cytochrome oxidase bd (menaquinol-8: 2 protons) (rxn10806_c0)
   2 H+ [cytosol] + 0.5 O2 [cytosol] + Menaquinol 8 [cytosol] -> 2 H+ [extracellular space] + H2O [cytosol] + Menaquinone 8 [cytosol]
   Genes: (Annotated_BL225C.CDS.13616 or Annotated_BL225C.CDS.13619 or Annotated_BL225C.CDS.13617 or Annotated_BL225C.CDS.13618 or smc00188 or smc02463 or smc00187) or ((smc00188 or smc02463 or smc00187))

113. D-trehalose ABC transport (rxn10839), EC 3.6.3.18
   TRHL [extracellular space] + H2O [cytosol] + ATP [cytosol] -> H+ [cytosol] + Phosphate [cytosol] + ADP [cytosol] + TRHL [cytosol]
   Genes: ((Annotated_BL225C.CDS.13062 and Annotated_BL225C.CDS.13061 and Annotated_BL225C.CDS.13060 and Annotated_BL225C.CDS.13059) or (smc03061 and smc03062 and smc03063 and smc03065)) or ((smc03061 and smc03062 and smc03063 and smc03065))

114. L-serine ABC transport (rxn10883), EC 3.6.3.21
   L-Serine [extracellular space] + H2O [cytosol] + ATP [cytosol] -> H+ [cytosol] + Phosphate [cytosol] + ADP [cytosol] + L-Serine [cytosol]
   Genes: (smc02118 and smc02119 and smc02120 and smc02121) or (smc02118 and smc02119 and smc02120 and smc02121)

115. phosphate ABC transporter permease protein (rxn11268_c0)
   PPi [cytosol] + H+ [cytosol] -> PPi [extracellular space] + H+ [extracellular space]
   Genes: (smc00827 or smc02861) or ((smc00827 or smc02861))

116. transport of 4-hydroxybenzyl alcohol [extraorganism-cytosol](passive) (rxn12376_e0)
   4-Hydroxy-benzylalcohol [cytosol] -> 4-Hydroxy-benzylalcohol [extracellular space]

117. Malonate transport via proton symport (rxn12569)
   2 H+ [extracellular space] + Malonate [extracellular space] <-> 2 H+ [cytosol] + Malonate [cytosol]
   Genes: Annotated_BL225C.CDS.11017 and Annotated_BL225C.CDS.11019 and Annotated_BL225C.CDS.11020

118. Gly-Cys ABC transporters (rxn12848_c0), EC 3.A.1.5.-
   Gly-Cys [extracellular space] + H2O [cytosol] + ATP [cytosol] -> Phosphate [cytosol] + ADP [cytosol] + Gly-Cys [cytosol]
   Genes: ((Annotated_BL225C.CDS.11772 or Annotated_BL225C.CDS.12772 or smc04037 or smc02025 or smc01525 or Annotated_BL225C.CDS.12922 or smc00786 or Annotated_BL225C.CDS.13265 or Annotated_BL225C.CDS.12043 or Annotated_BL225C.CDS.11803) or (Annotated_BL225C.CDS.10988 or smc02423 or smc04288 or Annotated_BL225C.CDS.11766 or Annotated_BL225C.CDS.11908 or Annotated_BL225C.CDS.11181 or Annotated_BL225C.CDS.13384) or (Annotated_BL225C.CDS.11184 or Annotated_BL225C.CDS.12531) or (Annotated_BL225C.CDS.11907 or Annotated_BL225C.CDS.11182 or Annotated_BL225C.CDS.12919 or Annotated_BL225C.CDS.10989 or smc01529 or Annotated_BL225C.CDS.11765) or (smc02830 or Annotated_BL225C.CDS.12529)) or (((smc04037 or smc02025 or smc01525 or smc00786) or (smc02423 or smc04288) or (smc01529) or (smc02830)))

119. Gly-Leu ABC transporters (rxn12849_c0), EC 3.A.1.5.-
   Gly-Leu [extracellular space] + H2O [cytosol] + ATP [cytosol] -> Phosphate [cytosol] + ADP [cytosol] + Gly-Leu [cytosol]
   Genes: ((Annotated_BL225C.CDS.11772 or Annotated_BL225C.CDS.12772 or smc04037 or smc02025 or smc01525 or Annotated_BL225C.CDS.12922 or smc00786 or Annotated_BL225C.CDS.13265 or Annotated_BL225C.CDS.12043 or Annotated_BL225C.CDS.11803) or (Annotated_BL225C.CDS.10988 or smc02423 or smc04288 or Annotated_BL225C.CDS.11766 or Annotated_BL225C.CDS.11908 or Annotated_BL225C.CDS.11181 or Annotated_BL225C.CDS.13384) or (Annotated_BL225C.CDS.11184 or Annotated_BL225C.CDS.12531) or (Annotated_BL225C.CDS.11907 or Annotated_BL225C.CDS.11182 or Annotated_BL225C.CDS.12919 or Annotated_BL225C.CDS.10989 or smc01529 or Annotated_BL225C.CDS.11765) or (smc02830 or Annotated_BL225C.CDS.12529)) or (((smc04037 or smc02025 or smc01525 or smc00786) or (smc02423 or smc04288) or (smc01529) or (smc02830)))

120. Gly-Phe ABC transporters (rxn12850_c0), EC 3.A.1.5.-
   Gly-Phe [extracellular space] + H2O [cytosol] + ATP [cytosol] -> Phosphate [cytosol] + ADP [cytosol] + Gly-Phe [cytosol]
   Genes: ((Annotated_BL225C.CDS.11772 or Annotated_BL225C.CDS.12772 or smc04037 or smc02025 or smc01525 or Annotated_BL225C.CDS.12922 or smc00786 or Annotated_BL225C.CDS.13265 or Annotated_BL225C.CDS.12043 or Annotated_BL225C.CDS.11803) or (Annotated_BL225C.CDS.10988 or smc02423 or smc04288 or Annotated_BL225C.CDS.11766 or Annotated_BL225C.CDS.11908 or Annotated_BL225C.CDS.11181 or Annotated_BL225C.CDS.13384) or (Annotated_BL225C.CDS.11184 or Annotated_BL225C.CDS.12531) or (Annotated_BL225C.CDS.11907 or Annotated_BL225C.CDS.11182 or Annotated_BL225C.CDS.12919 or Annotated_BL225C.CDS.10989 or smc01529 or Annotated_BL225C.CDS.11765) or (smc02830 or Annotated_BL225C.CDS.12529)) or (((smc04037 or smc02025 or smc01525 or smc00786) or (smc02423 or smc04288) or (smc01529) or (smc02830)))

121. Gly-Try ABC transporters (rxn12851_c0), EC 3.A.1.5.-
   Gly-Tyr [extracellular space] + H2O [cytosol] + ATP [cytosol] -> Phosphate [cytosol] + ADP [cytosol] + Gly-Tyr [cytosol]
   Genes: ((Annotated_BL225C.CDS.11772 or Annotated_BL225C.CDS.12772 or smc04037 or smc02025 or smc01525 or Annotated_BL225C.CDS.12922 or smc00786 or Annotated_BL225C.CDS.13265 or Annotated_BL225C.CDS.12043 or Annotated_BL225C.CDS.11803) or (Annotated_BL225C.CDS.10988 or smc02423 or smc04288 or Annotated_BL225C.CDS.11766 or Annotated_BL225C.CDS.11908 or Annotated_BL225C.CDS.11181 or Annotated_BL225C.CDS.13384) or (Annotated_BL225C.CDS.11184 or Annotated_BL225C.CDS.12531) or (Annotated_BL225C.CDS.11907 or Annotated_BL225C.CDS.11182 or Annotated_BL225C.CDS.12919 or Annotated_BL225C.CDS.10989 or smc01529 or Annotated_BL225C.CDS.11765) or (smc02830 or Annotated_BL225C.CDS.12529)) or (((smc04037 or smc02025 or smc01525 or smc00786) or (smc02423 or smc04288) or (smc01529) or (smc02830)))

122. 5mta transport irreversible, extracellular (rxn13799_e0)
   5-Methylthioadenosine [cytosol] -> 5-Methylthioadenosine [extracellular space]
   Genes: unknown gene

123. M-inositol ABC transport (rxnBLGFcpd00121)
   L-Inositol [extracellular space] + H2O [cytosol] + ATP [cytosol] -> H+ [cytosol] + Phosphate [cytosol] + ADP [cytosol] + L-Inositol [cytosol]
   Genes: Annotated_BL225C.CDS.13516 and Annotated_BL225C.CDS.13515 and Annotated_BL225C.CDS.13514

124. Pyruvate ABC transport (rxnBLTPcpd00020)
   Pyruvate [extracellular space] + H2O [cytosol] + ATP [cytosol] -> H+ [cytosol] + Phosphate [cytosol] + Pyruvate [cytosol] + ADP [cytosol]
   Genes: ((Annotated_BL225C.CDS.12468 and Annotated_BL225C.CDS.5772 and Annotated_BL225C.CDS.12466) or (smc02772 and smc02773 and smc02774)) or ((smc02772 and smc02773 and smc02774))

125. Acetic Acid transport via diffusion (rxnBLTPcpd00029)
   Acetate [extracellular space] -> Acetate [cytosol]

126. Formic Acid transport via diffusion (rxnBLTPcpd00047)
   Formate [extracellular space] -> Formate [cytosol]

127. formate dehydrogenase (quinone-8: 2 protons) (rxn10114_c0), EC 1.2.2.1
   Ubiquinone-8 [cytosol] + 3 H+ [cytosol] + Formate [cytosol] -> 2 H+ [extracellular space] + CO2 [cytosol] + Ubiquinol-8 [cytosol]
   Genes: Annotated_BL225C.CDS.10927 and Annotated_BL225C.CDS.10928 and Annotated_BL225C.CDS.10929 and Annotated_BL225C.CDS.10930